ah2.chip6.200301_constrained (YahyaFarooqi/AntiGEM): Exchange and demand reactions
Organism: Bacillus subtilis subsp. subtilis str. 168
17 reactions.

Boundary reactions, extracellular space, leaves the system: Acetate; CO2; Succinate; Glycolate; H2O; Ammonium.
Boundary reactions, extracellular space, enters the system: Iron (Fe3+); D-Glucose; L-Glutamate; Calcium; Sulfate; L-Tryptophan; Potassium; Magnesium; O2; Phosphate.
Boundary reactions, extracellular space, closed by default: Citrate.